Organism: Mus musculus
Category: Metabolic
Propagated by homology from PW039966

## Description
A triglyceride (TG, triacylglycerol, TAG, or triacylglyceride) is an ester derived from glycerol and three fatty acids. Triglycerides are the main constituents of body fat in humans and other animals, as well as vegetable fat. They are also present in the blood to enable the bidirectional transference of adipose fat and blood glucose from the liver, and are a major component of human skin oils. (Wikipedia) De novo biosynthesis of triglycerides is also known as the phosphatidic acid pathway, and it is mainly associated with the liver and adipose tissue. All membrane-localized enzymes are coloured dark green in the image. First, dihydroxyacetone phosphate (or glycerone phosphate) from glycolysis is used by the cytosolic enzyme glycerol-3-phosphate dehydrogenase [NAD(+)] to synthesize sn-glycerol 3-phosphate. Second, the mitochondrial outer membrane enzyme glycerol-3-phosphate acyltransferase esterifies an acyl-group to the sn-1 position of sn-glycerol 3-phosphate to form 1-acyl-sn-glycerol 3-phosphate (lysophosphatidic acid or LPA). The next three steps are localized to the endoplasmic reticulum membrane. The enzyme 1-acyl-sn-glycerol-3-phosphate acyltransferase converts LPA into phosphatidic acid (1,2-diacyl-sn-glycerol 3-phosphate) by esterifying an acyl-group to the sn-2 position of the glycerol backbone. Next, magnesium-dependent phosphatidate phosphatase catalyzes the conversion of phosphatidic acid into diacylglycerol. Last, the enzyme diacylglycerol O-acyltransferase synthesizes triacylglycerol from diacylglycerol and a fatty acyl-CoA.

## Proteins
Glycerol-3-phosphate dehydrogenase [NAD(+)], cytoplasmic (Gpd1, P13707)

## Metabolites
Anteisopentacosanoyl-CoA; Coenzyme A; DG(a-25:0/22:0/0:0); Dihydroxyacetone phosphate; Docosanoyl-CoA; Glycerol 3-phosphate; Hydrogen Ion; LysoPA(a-25:0/0:0); NAD; NADH; Nonadecanoyl-CoA; PA(a-25:0/22:0); Phosphate; TG(a-25:0/22:0/19:0); Water

## Reactions among these elements
1. Dihydroxyacetone phosphate + NADH => Glycerol 3-phosphate + NAD; catalyst: Glycerol-3-phosphate dehydrogenase [NAD(+)], cytoplasmic (Gpd1)
2. Anteisopentacosanoyl-CoA + Glycerol 3-phosphate => Coenzyme A + LysoPA(a-25:0/0:0); catalyst: Glycerol-3-phosphate acyltransferase (Gpam)
3. LysoPA(a-25:0/0:0) + Docosanoyl-CoA => Coenzyme A + PA(a-25:0/22:0); catalyst: 1-Acyl-sn-glycerol-3-phosphate acyltransferase
4. PA(a-25:0/22:0) + Water => DG(a-25:0/22:0/0:0) + Phosphate; catalyst: Phosphatidate phosphatase
5. DG(a-25:0/22:0/0:0) + Nonadecanoyl-CoA => TG(a-25:0/22:0/19:0) + Coenzyme A; catalyst: Diacylglycerol O-acyltransferase

Pathway: De Novo Triacylglycerol Biosynthesis TG(a-25:0/22:0/19:0) (PW148586)